blankName (saracardoso/Metabolic_Models): Leukotriene metabolism
Organism: Homo sapiens
169 reactions and 205 genes.

reaction | equation | compartment | EC | gene rule | PMID
MAR01084 | H+ + leukotriene C4 → 5-L-gamma-glutamyl + LTD4 | extracellular | 2.3.2.2 | GGT5 or GGT1 or GGTLC2 or GGT7 or GGT2P or GGTLC1 or GGT6 | 6122208
MAR01085 | H2O + LTD4 → glycine + leukotriene E4 | extracellular | 3.4.13.19 | DPEP1 or DPEP3 or DPEP2 | 3563417, 6293969
MAR01088 | CoA + H+ + N-acetyl-LTE4 ⇌ acetyl-CoA + leukotriene E4 | cytosol | 2.3.1.- | ZDHHC6 or HHAT or LPCAT2 or NAT14 or SH3GLB1 or ZDHHC8 or PNPLA3 or NAA10 or PORCN or ZDHHC15 or PLA2G15 or ZDHHC2 or YKT6 or NAT9 or NAA40 or LPCAT3 or NAA50 or NAA60 or LPGAT1 or MBOAT7 or PLAAT2 or NAT10 or ZDHHC4 or ESCO1 or MBOAT2 or NAT8 or LIPT1 or LPCAT1 or ZDHHC7 or ZDHHC5 or ZDHHC1 or ZDHHC12 or ZDHHC3 or ZDHHC19 or NAT16 or ZDHHC16 or ESCO2 or MBOAT1 or LCLAT1 or NAA20 or ZDHHC24 or ZDHHC14 or ZDHHC21 or LPCAT4 or ZDHHC13 or ZDHHC22 or MBOAT4 or ZDHHC20 or DGAT2L6 or ZDHHC23 or SATL1 or ZDHHC17 or ZDHHC9 or ZDHHC11 or GLYATL3 or ZDHHC18 or ZDHHC11B or NAA80 | 9870464, 9755286, 10833489, 9526099
MAR01087 | H+ + leukotriene E4 → 11-trans-LTE4 | cytosol | - | - | -
MAR01091 | CoA + H+ + N-acetyl-LTE4 ⇌ acetyl-CoA + leukotriene E4 | nucleus | 2.3.1.- | ZDHHC6 or HHAT or LPCAT2 or NAT14 or SH3GLB1 or ZDHHC8 or PNPLA3 or NAA10 or PORCN or ZDHHC15 or PLA2G15 or ZDHHC2 or YKT6 or NAT9 or NAA40 or LPCAT3 or NAA50 or NAA60 or LPGAT1 or MBOAT7 or PLAAT2 or NAT10 or ZDHHC4 or ESCO1 or MBOAT2 or NAT8 or LIPT1 or LPCAT1 or ZDHHC7 or ZDHHC5 or ZDHHC1 or ZDHHC12 or ZDHHC3 or ZDHHC19 or NAT16 or ZDHHC16 or ESCO2 or MBOAT1 or LCLAT1 or NAA20 or ZDHHC24 or ZDHHC14 or ZDHHC21 or LPCAT4 or ZDHHC13 or ZDHHC22 or MBOAT4 or ZDHHC20 or DGAT2L6 or ZDHHC23 or SATL1 or ZDHHC17 or ZDHHC9 or ZDHHC11 or GLYATL3 or ZDHHC18 or ZDHHC11B or NAA80 | 9870464, 9755286, 10833489, 9526099
MAR01093 | 5,6-epoxytetraene + H2O + NADP+ ⇌ H+ + leukotriene A4 + NADPH + O2 | cytosol | 1.13.11.31, 1.13.11.34 | ALOX5 or ALOX12 | 10224163, 9870464, 11323741
MAR01080 | H2O + leukotriene A4 → leukotriene B4 | cytosol | 3.3.2.6, 3.4.11.6 | LTA4H or RNPEP | 6490615, 2995393
MAR01100 | leukotriene B4 + NAD+ → 12-keto-LTB4 + H+ + NADH | cytosol | 1.1.1.184 | DHRS4 or CBR1 or CBR3 | 9862787, 11368003, 9799565
MAR01107 | 12-keto-LTB4 + H+ + NADPH + O2 → 12-oxo-20-hydroxy-LTB4 + H2O + NADP+ | cytosol | 1.14.13.30 | CYP4F11 or CYP4F22 or CYP4F2 or CYP4F8 or CYP4F3 | 9799565, 9862787, 11368003
MAR01109 | 12-oxo-20-hydroxy-LTB4 + H+ + NADPH + O2 → 12-oxo-20-dihydroxy-LTB4 + H2O + NADP+ | cytosol | 1.14.13.30 | CYP4F11 or CYP4F22 or CYP4F2 or CYP4F8 or CYP4F3 | 9799565, 9862787, 11368003
MAR01111 | 12-oxo-20-dihydroxy-LTB4 + H+ + NADPH + O2 → 12-oxo-20-trihydroxy-LTB4 + H2O + NADP+ | cytosol | 1.14.13.30 | CYP4F11 or CYP4F22 or CYP4F2 or CYP4F8 or CYP4F3 | 9799565, 9862787, 11368003
MAR01114 | 12-oxo-20-carboxy-LTB4 + H+ + H2O ⇌ 12-oxo-20-trihydroxy-LTB4 | cytosol | - | - | 9799565, 9862787, 11368003
MAR01113 | 12,20-dioxo-LTB4 + H2O ⇌ 12-oxo-20-dihydroxy-LTB4 | cytosol | - | - | 9799565, 9862787, 11368003
MAR01119 | 12-keto-LTB4 + GSH ⇌ 12-oxo-c-LTB3 | cytosol | 2.5.1.18 | MGST1 or GSTO2 or GSTP1 or MGST2 or GSTT2 or GSTZ1 or GSTT2B or GSTM1 or GSTM5 or GSTM3 or MGST3 or PTGES or GSTO1 or HPGDS or GSTM4 or GSTA4 or GSTA3 or GSTA5 or GSTK1 or GSTM2 or GSTA1 or GSTA2 | 8244977
MAR01123 | 10,11-dihydro-12R-hydroxy-LTC4 + NADP+ ⇌ 12-oxo-c-LTB3 + H+ + NADPH | cytosol | 1.1.1.184 | DHRS4 or CBR1 or CBR3 | 8244977
MAR01228 | 12-keto-LTB4 + H+ + NADH → 10,11-dihydro-12-oxo-LTB4 + NAD+ | cytosol | 1.3.1.- | PTGR1 or HSD17B12 or TECRL | 9862787, 8244977
MAR01231 | 10,11-dihydro-12-oxo-LTB4 + H+ + NADPH → 10,11-dihydro-LTB4 + NADP+ | cytosol | 1.1.1.184 | DHRS4 or CBR1 or CBR3 | 9862787, 8244977
MAR01234 | 10,11-dihydro-LTB4 + H+ + NADPH + O2 → 20-OH-10,11-dihydro-LTB4 + H2O + NADP+ | cytosol | 1.14.13.30 | CYP4F11 or CYP4F22 or CYP4F2 or CYP4F8 or CYP4F3 | 9862787, 8244977
MAR01236 | 20-OH-10,11-dihydro-LTB4 + H+ + NADPH + O2 → 10,11-dihydro-20-dihydroxy-LTB4 + H2O + NADP+ | cytosol | 1.14.13.30 | CYP4F11 or CYP4F22 or CYP4F2 or CYP4F8 or CYP4F3 | 9862787, 8244977
MAR01238 | 10,11-dihydro-20-dihydroxy-LTB4 + H+ + NADPH + O2 → 10,11-dihydro-20-trihydroxy-LTB4 + H2O + NADP+ | cytosol | 1.14.13.30 | CYP4F11 or CYP4F22 or CYP4F2 or CYP4F8 or CYP4F3 | 9862787, 8244977
MAR01241 | 10,11-dihydro-20-trihydroxy-LTB4 ⇌ 20-COOH-10,11-dihydro-LTB4 + H+ + H2O | cytosol | - | - | -
MAR01244 | 20-COOH-10,11-dihydro-LTB4 + NADP+ → 20-COOH-LTB4 + H+ + NADPH | cytosol | 1.1.1.184 | DHRS4 or CBR1 or CBR3 | 9862787, 8847485
MAR01132 | 20-COOH-LTB4 + 2 H+ + NADH ⇌ 20-oxo-LTB4 + H2O + NAD+ | cytosol | 1.2.1.3 | ALDH3A2 or ALDH2 or ALDH1B1 or ALDH9A1 or ALDH7A1 | 9799565, 9862787, 11368003
MAR01129 | 20-OH-LTB4 + NAD+ ⇌ 20-oxo-LTB4 + H+ + NADH | cytosol | 1.1.1.1 | ADHFE1 or ADH6 or ADH1A or ADH7 or ADH1B or ADH5 or ADH4 or ADH1C | 9862787, 11368003, 9799565
MAR01248 | 20-COOH-LTB4 + ATP + CoA ⇌ 20-CoA-20-oxo-LTB4 + AMP + PPi | cytosol | 6.2.1.3 | ACSL4 or ACSBG1 or ACSL3 or ACSBG2 or SLC27A2 or ACSL1 or ACSL6 or ACSL5 or MEIKIN | 9784915
MAR01263 | 10,11-dihydro-LTB4-CoA + AMP + PPi ⇌ 10,11-dihydro-LTB4 + ATP + CoA | cytosol | 6.2.1.3 | ACSL4 or ACSBG1 or ACSL3 or ACSBG2 or SLC27A2 or ACSL1 or ACSL6 or ACSL5 or MEIKIN | 9784915
MAR01285 | 10,11-dihydro-12-epi-LTB4 ⇌ 10,11-dihydro-LTB4 | cytosol | - | - | 9862787, 8244977
MAR01280 | 10,11-dihydro-12-epi-LTB4 + NADP+ ⇌ 10,11-dihydro-12-oxo-LTB4 + H+ + NADPH | cytosol | 1.1.1.184 | DHRS4 or CBR1 or CBR3 | -
MAR01126 | H+ + leukotriene B4 + NADPH + O2 → 20-OH-LTB4 + H2O + NADP+ | cytosol | 1.14.13.30 | CYP4F11 or CYP4F22 or CYP4F2 or CYP4F8 or CYP4F3 | -
MAR01137 | 20-OH-LTB4 + H+ + NADPH + O2 → 20-dihydroxy-LTB4 + H2O + NADP+ | cytosol | 1.14.13.30 | CYP4F11 or CYP4F22 or CYP4F2 or CYP4F8 or CYP4F3 | 9799565, 9862787, 11368003
MAR01139 | 20-dihydroxy-LTB4 + H+ + NADPH + O2 → 20-trihydroxy-LTB4 + H2O + NADP+ | cytosol | 1.14.13.30 | CYP4F11 or CYP4F22 or CYP4F2 or CYP4F8 or CYP4F3 | 9799565, 9862787, 11368003
MAR01081 | GSH + leukotriene A4 → leukotriene C4 | cytosol | 4.4.1.20 | LTC4S | 8052639, 7937884
MAR04796 | H2O + leukotriene C4 → glutamate + LTD4 | cytosol | 2.3.2.2 | GGT5 or GGT1 or GGTLC2 or GGT7 or GGT2P or GGT6 or GGTLC3 | 1968061
MAR01092 | H2O + leukotriene A4 → 12-epi-LTB4 | cytosol | - | - | -
MAR01096 | H+ + leukotriene A4 + NADPH + O2 → 5,6-epoxytetraene + H2O + NADP+ | nucleus | 1.13.11.31, 1.13.11.34 | ALOX5 or ALOX12 | 10224163, 9870464, 11323741
MAR01098 | 13,14-dihydro-15-oxo-lipoxin A4 + NADP+ ⇌ 15-oxo-lipoxin A4 + H+ + NADPH | cytosol | 1.1.1.- | HSD17B14 or HSD3B7 or DHRS2 or HTATIP2 or RDH10 or MDH1B or RDH12 or CBR4 or CTBP1 or RDH13 or BDH2 or HSD11B1L or SDR9C7 or SDR16C5 or HSD11B2 or SDR42E2 or SDR42E1 or WWOX or AKR1C1 or ADH5 or AKR1B10 or HSD17B11 or AKR1C4 or HSD17B8 or AKR1B15 or RDH14 | 10837478
MAR01097 | 15-oxo-lipoxin A4 + H+ + NADH ⇌ lipoxin A4 + NAD+ | cytosol | 1.1.1.141 | HPGD | -
MAR01099 | 13,14-dihydro-15-oxo-lipoxin A4 + H+ + NADPH ⇌ 13,14-dihydro-lipoxin A4 + NADP+ | cytosol | 1.1.1.141 | HPGD | -
MAR01101 | leukotriene B4 + NAD+ → 12-keto-LTB4 + H+ + NADH | mitochondria | 1.1.1.184 | DHRS4 or CBR1 or CBR3 | 9862787, 11368003, 9799565
MAR01120 | 12-keto-LTB4 + GSH ⇌ 12-oxo-c-LTB3 | mitochondria | 2.5.1.18 | MGST1 or GSTO2 or GSTP1 or MGST2 or GSTT2 or GSTZ1 or GSTT2B or GSTM1 or GSTM5 or GSTM3 or MGST3 or PTGES or GSTO1 or HPGDS or GSTM4 or GSTA4 or GSTA3 or GSTA5 or GSTK1 or GSTM2 or GSTA1 or GSTA2 | 8244977
MAR01124 | 10,11-dihydro-12R-hydroxy-LTC4 + NADP+ ⇌ 12-oxo-c-LTB3 + H+ + NADPH | mitochondria | 1.1.1.184 | DHRS4 or CBR1 or CBR3 | 8244977
MAR01229 | 12-keto-LTB4 + H+ + NADH → 10,11-dihydro-12-oxo-LTB4 + NAD+ | mitochondria | 1.3.1.- | PTGR1 or HSD17B12 or TECRL | 9862787, 8244977
MAR01232 | 10,11-dihydro-12-oxo-LTB4 + H+ + NADPH → 10,11-dihydro-LTB4 + NADP+ | mitochondria | 1.1.1.184 | DHRS4 or CBR1 or CBR3 | 9862787, 8244977
MAR01264 | 10,11-dihydro-LTB4-CoA + AMP + PPi ⇌ 10,11-dihydro-LTB4 + ATP + CoA | mitochondria | 6.2.1.3 | ACSL4 or ACSBG1 or ACSL3 or ACSBG2 or SLC27A2 or ACSL1 or ACSL6 or ACSL5 or MEIKIN | 9784915
MAR01281 | 10,11-dihydro-12-epi-LTB4 + NADP+ ⇌ 10,11-dihydro-12-oxo-LTB4 + H+ + NADPH | mitochondria | 1.1.1.184 | DHRS4 or CBR1 or CBR3 | -
MAR01102 | leukotriene B4 + NADP+ → 12-keto-LTB4 + H+ + NADPH | mitochondria | 1.1.1.184 | DHRS4 or CBR1 or CBR3 | 7929234, 1326548
MAR01103 | leukotriene B4 + NAD+ → 12-keto-LTB4 + H+ + NADH | endoplasmic reticulum | 1.1.1.184 | DHRS4 or CBR1 or CBR3 | 9862787, 11368003, 9799565
MAR01108 | 12-keto-LTB4 + H+ + NADPH + O2 → 12-oxo-20-hydroxy-LTB4 + H2O + NADP+ | endoplasmic reticulum | 1.14.13.30 | CYP4F11 or CYP4F22 or CYP4F2 or CYP4F8 or CYP4F3 | 9799565, 9862787, 11368003
MAR01110 | 12-oxo-20-hydroxy-LTB4 + H+ + NADPH + O2 → 12-oxo-20-dihydroxy-LTB4 + H2O + NADP+ | endoplasmic reticulum | 1.14.13.30 | CYP4F11 or CYP4F22 or CYP4F2 or CYP4F8 or CYP4F3 | 9799565, 9862787, 11368003
MAR01112 | 12-oxo-20-dihydroxy-LTB4 + H+ + NADPH + O2 → 12-oxo-20-trihydroxy-LTB4 + H2O + NADP+ | endoplasmic reticulum | 1.14.13.30 | CYP4F11 or CYP4F22 or CYP4F2 or CYP4F8 or CYP4F3 | 9799565, 9862787, 11368003
MAR01115 | 12-oxo-20-carboxy-LTB4 + H+ + H2O ⇌ 12-oxo-20-trihydroxy-LTB4 | endoplasmic reticulum | - | - | 9799565, 9862787, 11368003
MAR01121 | 12-keto-LTB4 + GSH ⇌ 12-oxo-c-LTB3 | endoplasmic reticulum | 2.5.1.18 | MGST1 or GSTO2 or GSTP1 or MGST2 or GSTT2 or GSTZ1 or GSTT2B or GSTM1 or GSTM5 or GSTM3 or MGST3 or PTGES or GSTO1 or HPGDS or GSTM4 or GSTA4 or GSTA3 or GSTA5 or GSTK1 or GSTM2 or GSTA1 or GSTA2 | 8244977
MAR01105 | leukotriene B4 + NADP+ → 12-keto-LTB4 + H+ + NADPH | peroxisome | 1.1.1.184 | DHRS4 or CBR1 or CBR3 | 7929234, 1326548
MAR01122 | 12-keto-LTB4 + GSH ⇌ 12-oxo-c-LTB3 | peroxisome | 2.5.1.18 | MGST1 or GSTO2 or GSTP1 or MGST2 or GSTT2 or GSTZ1 or GSTT2B or GSTM1 or GSTM5 or GSTM3 or MGST3 or PTGES or GSTO1 or HPGDS or GSTM4 or GSTA4 or GSTA3 or GSTA5 or GSTK1 or GSTM2 or GSTA1 or GSTA2 | 8244977
MAR01125 | 10,11-dihydro-12R-hydroxy-LTC4 + NADP+ ⇌ 12-oxo-c-LTB3 + H+ + NADPH | peroxisome | 1.1.1.184 | DHRS4 or CBR1 or CBR3 | 8244977
MAR01230 | 12-keto-LTB4 + H+ + NADH → 10,11-dihydro-12-oxo-LTB4 + NAD+ | peroxisome | 1.3.1.- | PTGR1 or HSD17B12 or TECRL | 9862787, 8244977
MAR01233 | 10,11-dihydro-12-oxo-LTB4 + H+ + NADPH → 10,11-dihydro-LTB4 + NADP+ | peroxisome | 1.1.1.184 | DHRS4 or CBR1 or CBR3 | 9862787, 8244977
MAR01266 | 10,11-dihydro-LTB4-CoA + AMP + PPi ⇌ 10,11-dihydro-LTB4 + ATP + CoA | peroxisome | 6.2.1.3 | ACSL4 or ACSBG1 or ACSL3 or ACSBG2 or SLC27A2 or ACSL1 or ACSL6 or ACSL5 or MEIKIN | 9784915
MAR01282 | 10,11-dihydro-12-epi-LTB4 + NADP+ ⇌ 10,11-dihydro-12-oxo-LTB4 + H+ + NADPH | peroxisome | 1.1.1.184 | DHRS4 or CBR1 or CBR3 | -
MAR01106 | leukotriene B4 + NAD+ → 12-keto-LTB4 + H+ + NADH | peroxisome | 1.1.1.184 | DHRS4 or CBR1 or CBR3 | 9862787, 11368003, 9799565
MAR01116 | 12-oxo-10,11-dihydro-20-COOH-LTB4 + NADP+ ⇌ 12-oxo-20-carboxy-LTB4 + H+ + NADPH | cytosol | 1.1.1.184 | DHRS4 or CBR1 or CBR3 | 8244977, 9862787
MAR01117 | 12-oxo-10,11-dihydro-20-COOH-LTB4 + NADP+ ⇌ 12-oxo-20-carboxy-LTB4 + H+ + NADPH | endoplasmic reticulum | 1.1.1.184 | DHRS4 or CBR1 or CBR3 | 8244977, 9862787
MAR01127 | H+ + leukotriene B4 + NADPH + O2 → 20-OH-LTB4 + H2O + NADP+ | mitochondria | 1.14.13.30 | CYP4F11 or CYP4F22 or CYP4F2 or CYP4F8 or CYP4F3 | -
MAR01130 | 20-OH-LTB4 + NAD+ ⇌ 20-oxo-LTB4 + H+ + NADH | mitochondria | 1.1.1.1 | ADHFE1 or ADH6 or ADH1A or ADH7 or ADH1B or ADH5 or ADH4 or ADH1C | 9862787, 11368003, 9799565
MAR01133 | 20-COOH-LTB4 + 2 H+ + NADH ⇌ 20-oxo-LTB4 + H2O + NAD+ | mitochondria | 1.2.1.3 | ALDH3A2 or ALDH2 or ALDH1B1 or ALDH9A1 or ALDH7A1 | 9799565, 9862787, 11368003
MAR01128 | H+ + leukotriene B4 + NADPH + O2 → 20-OH-LTB4 + H2O + NADP+ | endoplasmic reticulum | 1.14.13.30 | CYP4F11 or CYP4F22 or CYP4F2 or CYP4F8 or CYP4F3 | -
MAR01131 | 20-OH-LTB4 + NAD+ ⇌ 20-oxo-LTB4 + H+ + NADH | endoplasmic reticulum | 1.1.1.1 | ADHFE1 or ADH6 or ADH1A or ADH7 or ADH1B or ADH5 or ADH4 or ADH1C | 9862787, 11368003, 9799565
MAR01134 | 20-COOH-LTB4 + 2 H+ + NADH ⇌ 20-oxo-LTB4 + H2O + NAD+ | endoplasmic reticulum | 1.2.1.3 | ALDH3A2 or ALDH2 or ALDH1B1 or ALDH9A1 or ALDH7A1 | 9799565, 9862787, 11368003
MAR01136 | 20-dihydroxy-LTB4 ⇌ 20-oxo-LTB4 + H2O | endoplasmic reticulum | - | - | 9799565, 9862787, 11368003
MAR01138 | 20-OH-LTB4 + H+ + NADPH + O2 → 20-dihydroxy-LTB4 + H2O + NADP+ | endoplasmic reticulum | 1.14.13.30 | CYP4F11 or CYP4F22 or CYP4F2 or CYP4F8 or CYP4F3 | 9799565, 9862787, 11368003
MAR01140 | 20-dihydroxy-LTB4 + H+ + NADPH + O2 → 20-trihydroxy-LTB4 + H2O + NADP+ | endoplasmic reticulum | 1.14.13.30 | CYP4F11 or CYP4F22 or CYP4F2 or CYP4F8 or CYP4F3 | 9799565, 9862787, 11368003
MAR01142 | 20-COOH-LTB4 + H+ + H2O ⇌ 20-trihydroxy-LTB4 | endoplasmic reticulum | - | - | 9799565, 9862787, 11368003
MAR01146 | 5-oxo-6-trans-LTB4 + H+ + NADPH ⇌ 6-trans-LTB4 + NADP+ | cytosol | 1.1.1.184 | DHRS4 or CBR1 or CBR3 | 9694844
MAR01147 | 5-oxo-6-trans-LTB4 + H+ + NADPH ⇌ 6-trans-LTB4 + NADP+ | mitochondria | 1.1.1.184 | DHRS4 or CBR1 or CBR3 | 9694844
MAR01148 | 5-oxo-6-trans-LTB4 + H+ + NADPH ⇌ 6-trans-LTB4 + NADP+ | peroxisome | 1.1.1.184 | DHRS4 or CBR1 or CBR3 | 9694844
MAR01149 | 5-oxo-6-trans-LTB4 + H+ + NADPH ⇌ 6,7-dihydro-5-oxo-LTB4 + NADP+ | cytosol | - | CYP3A43 or CYP2D6 or CYP3A5 or CYP2C18 or CYP2E1 or CYP2J2 or CYP19A1 or CYP1B1 or CYP2C9 or CYP2C8 or CYP1A1 or CYP1A2 or CYP4B1 or CYP2U1 or CYP3A4 or CYP3A7 or CYP2S1 or CYP4F11 or CYP4Z1 or CYP4F12 or CYP4X1 or CYP4F8 or CYP2B6 or CYP2F1 or CYP2A13 or CYP2A7 or CYP2A6 or CYP3A7-CYP3A51P | -
MAR01153 | 6,7-dihydro-5-oxo-LTB4 + H+ + NADPH ⇌ 6,7-dihydro-LTB4 + NADP+ | cytosol | 1.14.14.1 | CYP3A43 or CYP2D6 or CYP3A5 or CYP2C18 or CYP2E1 or CYP2J2 or CYP19A1 or CYP1B1 or CYP2C9 or CYP2C8 or CYP1A1 or CYP1A2 or CYP4B1 or CYP2U1 or CYP3A4 or CYP3A7 or CYP2C19 or CYP2S1 or CYP4F11 or CYP4Z1 or CYP4F12 or CYP4X1 or CYP4F8 or CYP2B6 or CYP2F1 or CYP2A13 or CYP2A7 or CYP2A6 or CYP3A7-CYP3A51P | 9694844
MAR01157 | 5-oxo-12(R)-hydroxy-eicosa-(8E,10E,14Z)-trienoyl-CoA + AMP + PPi ⇌ 6,7-dihydro-5-oxo-LTB4 + ATP + CoA | cytosol | 6.2.1.3 | ACSL4 or ACSBG1 or ACSL3 or ACSBG2 or SLC27A2 or ACSL1 or ACSL6 or ACSL5 or MEIKIN | 9784915
MAR01150 | 5-oxo-6-trans-LTB4 + H+ + NADPH ⇌ 6,7-dihydro-5-oxo-LTB4 + NADP+ | mitochondria | - | CYP3A43 or CYP2D6 or CYP3A5 or CYP2C18 or CYP2E1 or CYP2J2 or CYP19A1 or CYP1B1 or CYP2C9 or CYP2C8 or CYP1A1 or CYP1A2 or CYP4B1 or CYP2U1 or CYP3A4 or CYP3A7 or CYP2S1 or CYP4F11 or CYP4Z1 or CYP4F12 or CYP4X1 or CYP4F8 or CYP2B6 or CYP2F1 or CYP2A13 or CYP2A7 or CYP2A6 or CYP3A7-CYP3A51P | -
MAR01154 | 6,7-dihydro-5-oxo-LTB4 + H+ + NADPH ⇌ 6,7-dihydro-LTB4 + NADP+ | mitochondria | 1.14.14.1 | CYP3A43 or CYP2D6 or CYP3A5 or CYP2C18 or CYP2E1 or CYP2J2 or CYP19A1 or CYP1B1 or CYP2C9 or CYP2C8 or CYP1A1 or CYP1A2 or CYP4B1 or CYP2U1 or CYP3A4 or CYP3A7 or CYP2C19 or CYP2S1 or CYP4F11 or CYP4Z1 or CYP4F12 or CYP4X1 or CYP4F8 or CYP2B6 or CYP2F1 or CYP2A13 or CYP2A7 or CYP2A6 or CYP3A7-CYP3A51P | 9694844
MAR01158 | 5-oxo-12(R)-hydroxy-eicosa-(8E,10E,14Z)-trienoyl-CoA + AMP + PPi ⇌ 6,7-dihydro-5-oxo-LTB4 + ATP + CoA | mitochondria | 6.2.1.3 | ACSL4 or ACSBG1 or ACSL3 or ACSBG2 or SLC27A2 or ACSL1 or ACSL6 or ACSL5 or MEIKIN | 9784915
MAR01151 | 5-oxo-6-trans-LTB4 + H+ + NADPH ⇌ 6,7-dihydro-5-oxo-LTB4 + NADP+ | endoplasmic reticulum | - | CYP3A43 or CYP2D6 or CYP3A5 or CYP2C18 or CYP2E1 or CYP2J2 or CYP19A1 or CYP1B1 or CYP2C9 or CYP2C8 or CYP1A1 or CYP1A2 or CYP4B1 or CYP2U1 or CYP3A4 or CYP3A7 or CYP2S1 or CYP4F11 or CYP4Z1 or CYP4F12 or CYP4X1 or CYP4F8 or CYP2B6 or CYP2F1 or CYP2A13 or CYP2A7 or CYP2A6 or CYP3A7-CYP3A51P | -
MAR01155 | 6,7-dihydro-5-oxo-LTB4 + H+ + NADPH ⇌ 6,7-dihydro-LTB4 + NADP+ | endoplasmic reticulum | 1.14.14.1 | CYP3A43 or CYP2D6 or CYP3A5 or CYP2C18 or CYP2E1 or CYP2J2 or CYP19A1 or CYP1B1 or CYP2C9 or CYP2C8 or CYP1A1 or CYP1A2 or CYP4B1 or CYP2U1 or CYP3A4 or CYP3A7 or CYP2C19 or CYP2S1 or CYP4F11 or CYP4Z1 or CYP4F12 or CYP4X1 or CYP4F8 or CYP2B6 or CYP2F1 or CYP2A13 or CYP2A7 or CYP2A6 or CYP3A7-CYP3A51P | 9694844
MAR01159 | 5-oxo-12(R)-hydroxy-eicosa-(8E,10E,14Z)-trienoyl-CoA + AMP + PPi ⇌ 6,7-dihydro-5-oxo-LTB4 + ATP + CoA | endoplasmic reticulum | 6.2.1.3 | ACSL4 or ACSBG1 or ACSL3 or ACSBG2 or SLC27A2 or ACSL1 or ACSL6 or ACSL5 or MEIKIN | 9784915
MAR01152 | 5-oxo-6-trans-LTB4 + H+ + NADPH ⇌ 6,7-dihydro-5-oxo-LTB4 + NADP+ | peroxisome | - | CYP3A43 or CYP2D6 or CYP3A5 or CYP2C18 or CYP2E1 or CYP2J2 or CYP19A1 or CYP1B1 or CYP2C9 or CYP2C8 or CYP1A1 or CYP1A2 or CYP4B1 or CYP2U1 or CYP3A4 or CYP3A7 or CYP2S1 or CYP4F11 or CYP4Z1 or CYP4F12 or CYP4X1 or CYP4F8 or CYP2B6 or CYP2F1 or CYP2A13 or CYP2A7 or CYP2A6 or CYP3A7-CYP3A51P | -
MAR01156 | 6,7-dihydro-5-oxo-LTB4 + H+ + NADPH ⇌ 6,7-dihydro-LTB4 + NADP+ | peroxisome | 1.14.14.1 | CYP3A43 or CYP2D6 or CYP3A5 or CYP2C18 or CYP2E1 or CYP2J2 or CYP19A1 or CYP1B1 or CYP2C9 or CYP2C8 or CYP1A1 or CYP1A2 or CYP4B1 or CYP2U1 or CYP3A4 or CYP3A7 or CYP2C19 or CYP2S1 or CYP4F11 or CYP4Z1 or CYP4F12 or CYP4X1 or CYP4F8 or CYP2B6 or CYP2F1 or CYP2A13 or CYP2A7 or CYP2A6 or CYP3A7-CYP3A51P | 9694844
MAR01160 | 5-oxo-12(R)-hydroxy-eicosa-(8E,10E,14Z)-trienoyl-CoA + AMP + PPi ⇌ 6,7-dihydro-5-oxo-LTB4 + ATP + CoA | peroxisome | 6.2.1.3 | ACSL4 or ACSBG1 or ACSL3 or ACSBG2 or SLC27A2 or ACSL1 or ACSL6 or ACSL5 or MEIKIN | 9784915
MAR01161 | 5-oxo-12(R)-hydroxy-eicosa-(8E,10E,14Z)-trienoyl-CoA + O2 → 5-oxo-12(R)-hydroxy-eicosa-(2E,8E,10E,14Z)-tetraenoyl-CoA + H2O2 | mitochondria | 1.3.3.6 | ACOX3 or ACOX1 | 7649996
MAR01163 | 5-oxo-12(R)-hydroxy-eicosa-(2E,8E,10E,14Z)-tetraenoyl-CoA + H2O → 3(S),12(R)-dihydroxy-5-oxo-eicosa-(8E,10E,14Z)-trienoyl-CoA | mitochondria | 4.2.1.17 | HADHA and EHHADH and ECHS1 | 7649996
MAR01165 | 3(S),12(R)-dihydroxy-5-oxo-eicosa-(8E,10E,14Z)-trienoyl-CoA + NAD+ → 3,5-dioxo-12(R)-hydroxy-eicosa-(8E,10E,14Z)-trienoyl-CoA + H+ + NADH | mitochondria | 1.1.1.35, 1.1.1.211 | HSD17B10 and HADHA and HADH | 7649996
MAR01167 | 3,5-dioxo-12(R)-hydroxy-eicosa-(8E,10E,14Z)-trienoyl-CoA + CoA → 3-oxo-10(R)-hydroxy-octadeca-(6E,8E,12Z)-trienoyl-CoA + acetyl-CoA | mitochondria | 2.3.1.16, 1.1.1.211 | HADHA and HADHB and ACAA2 | 7649996
MAR01170 | 3-oxo-10(R)-hydroxy-octadeca-(6E,8E,12Z)-trienoyl-CoA + H2O → 3-oxo-10(R)-hydroxy-octadeca-(6E,8E,12Z)-trienoate + CoA + H+ | mitochondria | 3.1.2.2 | ACOT7 or ACOT2 or BAAT or ACOT4 or ACOT1 or ACOT6 | 11673457
MAR01162 | 5-oxo-12(R)-hydroxy-eicosa-(8E,10E,14Z)-trienoyl-CoA + O2 → 5-oxo-12(R)-hydroxy-eicosa-(2E,8E,10E,14Z)-tetraenoyl-CoA + H2O2 | peroxisome | 1.3.3.6 | ACOX3 or ACOX1 | 7649996
MAR01164 | 5-oxo-12(R)-hydroxy-eicosa-(2E,8E,10E,14Z)-tetraenoyl-CoA + H2O → 3(S),12(R)-dihydroxy-5-oxo-eicosa-(8E,10E,14Z)-trienoyl-CoA | peroxisome | 4.2.1.17 | HADHA and EHHADH and ECI1 and ECI2 | 7649996
MAR01166 | 3(S),12(R)-dihydroxy-5-oxo-eicosa-(8E,10E,14Z)-trienoyl-CoA + NAD+ → 3,5-dioxo-12(R)-hydroxy-eicosa-(8E,10E,14Z)-trienoyl-CoA + H+ + NADH | peroxisome | 1.1.1.35, 1.1.1.211 | ACAA1 and EHHADH and HSD17B4 | 7649996
MAR01168 | 3,5-dioxo-12(R)-hydroxy-eicosa-(8E,10E,14Z)-trienoyl-CoA + CoA → 3-oxo-10(R)-hydroxy-octadeca-(6E,8E,12Z)-trienoyl-CoA + acetyl-CoA | peroxisome | 2.3.1.16 | ACAA1 and MYO5B | 7649996
MAR01171 | 3-oxo-10(R)-hydroxy-octadeca-(6E,8E,12Z)-trienoyl-CoA + H2O → 3-oxo-10(R)-hydroxy-octadeca-(6E,8E,12Z)-trienoate + CoA + H+ | peroxisome | 3.1.2.2 | ACOT7 or ACOT2 or BAAT or ACOT4 or ACOT1 or ACOT6 | 11673457
MAR01186 | 5-oxo-(6E)-12-epi-LTB4 ⇌ 5-oxo-12-HETE | cytosol | - | - | 1326548, 7929234
MAR01190 | 5-oxo-(6E)-12-epi-LTB4 + H+ + NADPH ⇌ 6-trans-12-epi-LTB4 + NADP+ | cytosol | 1.1.1.184 | DHRS4 or CBR1 or CBR3 | 9694844
MAR01191 | 5-oxo-(6E)-12-epi-LTB4 + H+ + NADPH ⇌ 6-trans-12-epi-LTB4 + NADP+ | mitochondria | 1.1.1.184 | DHRS4 or CBR1 or CBR3 | 9694844
MAR01192 | 5-oxo-(6E)-12-epi-LTB4 + H+ + NADPH ⇌ 6-trans-12-epi-LTB4 + NADP+ | peroxisome | 1.1.1.184 | DHRS4 or CBR1 or CBR3 | 9694844
MAR01193 | 5-oxo-(6E)-12-epi-LTB4 + H+ + NADPH ⇌ 6,7-dihydro-5-oxo-12-epi-LTB4 + NADP+ | cytosol | 1.14.14.1 | CYP3A43 or CYP2D6 or CYP3A5 or CYP2C18 or CYP2E1 or CYP2J2 or CYP19A1 or CYP1B1 or CYP2C9 or CYP2C8 or CYP1A1 or CYP1A2 or CYP4B1 or CYP2U1 or CYP3A4 or CYP3A7 or CYP2C19 or CYP2S1 or CYP4F11 or CYP4Z1 or CYP4F12 or CYP4X1 or CYP4F8 or CYP2B6 or CYP2F1 or CYP2A13 or CYP2A7 or CYP2A6 or CYP3A7-CYP3A51P | 9694844
MAR01197 | 6,7-dihydro-12-epi-LTB4 + NADP+ ⇌ 6,7-dihydro-5-oxo-12-epi-LTB4 + H+ + NADPH | cytosol | - | - | -
MAR01200 | 5-oxo-12(S)-hydroxy-eicosa-(8E,10E,14Z)-trienoyl-CoA + AMP + PPi ⇌ 6,7-dihydro-5-oxo-12-epi-LTB4 + ATP + CoA | cytosol | 6.2.1.3 | ACSL4 or ACSBG1 or ACSL3 or ACSBG2 or SLC27A2 or ACSL1 or ACSL6 or ACSL5 or MEIKIN | 9784915
MAR01194 | 5-oxo-(6E)-12-epi-LTB4 + H+ + NADPH ⇌ 6,7-dihydro-5-oxo-12-epi-LTB4 + NADP+ | mitochondria | 1.14.14.1 | CYP3A43 or CYP2D6 or CYP3A5 or CYP2C18 or CYP2E1 or CYP2J2 or CYP19A1 or CYP1B1 or CYP2C9 or CYP2C8 or CYP1A1 or CYP1A2 or CYP4B1 or CYP2U1 or CYP3A4 or CYP3A7 or CYP2C19 or CYP2S1 or CYP4F11 or CYP4Z1 or CYP4F12 or CYP4X1 or CYP4F8 or CYP2B6 or CYP2F1 or CYP2A13 or CYP2A7 or CYP2A6 or CYP3A7-CYP3A51P | 9694844
MAR01198 | 6,7-dihydro-12-epi-LTB4 + NADP+ ⇌ 6,7-dihydro-5-oxo-12-epi-LTB4 + H+ + NADPH | mitochondria | - | - | -
MAR01201 | 5-oxo-12(S)-hydroxy-eicosa-(8E,10E,14Z)-trienoyl-CoA + AMP + PPi ⇌ 6,7-dihydro-5-oxo-12-epi-LTB4 + ATP + CoA | mitochondria | 6.2.1.3 | ACSL4 or ACSBG1 or ACSL3 or ACSBG2 or SLC27A2 or ACSL1 or ACSL6 or ACSL5 or MEIKIN | 9784915
MAR01195 | 5-oxo-(6E)-12-epi-LTB4 + H+ + NADPH ⇌ 6,7-dihydro-5-oxo-12-epi-LTB4 + NADP+ | endoplasmic reticulum | 1.14.14.1 | CYP3A43 or CYP2D6 or CYP3A5 or CYP2C18 or CYP2E1 or CYP2J2 or CYP19A1 or CYP1B1 or CYP2C9 or CYP2C8 or CYP1A1 or CYP1A2 or CYP4B1 or CYP2U1 or CYP3A4 or CYP3A7 or CYP2C19 or CYP2S1 or CYP4F11 or CYP4Z1 or CYP4F12 or CYP4X1 or CYP4F8 or CYP2B6 or CYP2F1 or CYP2A13 or CYP2A7 or CYP2A6 or CYP3A7-CYP3A51P | 9694844
MAR01202 | 5-oxo-12(S)-hydroxy-eicosa-(8E,10E,14Z)-trienoyl-CoA + AMP + PPi ⇌ 6,7-dihydro-5-oxo-12-epi-LTB4 + ATP + CoA | endoplasmic reticulum | 6.2.1.3 | ACSL4 or ACSBG1 or ACSL3 or ACSBG2 or SLC27A2 or ACSL1 or ACSL6 or ACSL5 or MEIKIN | 9784915
MAR01196 | 5-oxo-(6E)-12-epi-LTB4 + H+ + NADPH ⇌ 6,7-dihydro-5-oxo-12-epi-LTB4 + NADP+ | peroxisome | 1.14.14.1 | CYP3A43 or CYP2D6 or CYP3A5 or CYP2C18 or CYP2E1 or CYP2J2 or CYP19A1 or CYP1B1 or CYP2C9 or CYP2C8 or CYP1A1 or CYP1A2 or CYP4B1 or CYP2U1 or CYP3A4 or CYP3A7 or CYP2C19 or CYP2S1 or CYP4F11 or CYP4Z1 or CYP4F12 or CYP4X1 or CYP4F8 or CYP2B6 or CYP2F1 or CYP2A13 or CYP2A7 or CYP2A6 or CYP3A7-CYP3A51P | 9694844
MAR01199 | 6,7-dihydro-12-epi-LTB4 + NADP+ ⇌ 6,7-dihydro-5-oxo-12-epi-LTB4 + H+ + NADPH | peroxisome | - | - | -
MAR01203 | 5-oxo-12(S)-hydroxy-eicosa-(8E,10E,14Z)-trienoyl-CoA + AMP + PPi ⇌ 6,7-dihydro-5-oxo-12-epi-LTB4 + ATP + CoA | peroxisome | 6.2.1.3 | ACSL4 or ACSBG1 or ACSL3 or ACSBG2 or SLC27A2 or ACSL1 or ACSL6 or ACSL5 or MEIKIN | 9784915
MAR01204 | 5-oxo-12(S)-hydroxy-eicosa-(8E,10E,14Z)-trienoyl-CoA + O2 → 5-oxo-12(S)-hydroxy-eicosa-(2E,8E,10E,14Z)-tetraenoyl-CoA + H2O2 | mitochondria | 1.3.3.6 | ACOX3 or ACOX1 | 7649996
MAR01206 | 5-oxo-12(S)-hydroxy-eicosa-(2E,8E,10E,14Z)-tetraenoyl-CoA + H2O → 3(S),12(S)-dihydroxy-5-oxo-eicosa-(8E,10E,14Z)-trienoyl-CoA | mitochondria | 4.2.1.17 | HADHA and EHHADH and ECHS1 | 7649996
MAR01208 | 3(S),12(S)-dihydroxy-5-oxo-eicosa-(8E,10E,14Z)-trienoyl-CoA + NAD+ → 3,5-dioxo-12(S)-hydroxy-eicosa-(8E,10E,14Z)-trienoyl-CoA + H+ + NADH | mitochondria | 1.1.1.35, 1.1.1.211 | HSD17B10 and HADHA and HADH | 7649996
MAR01210 | 3,5-dioxo-12(S)-hydroxy-eicosa-(8E,10E,14Z)-trienoyl-CoA + CoA → 3-oxo-10(S)-hydroxy-octadeca-(6E,8E,12Z)-trienoyl-CoA + acetyl-CoA | mitochondria | 2.3.1.16, 1.1.1.211 | HADHA and HADHB and ACAA2 | 7649996
MAR01212 | 3-oxo-10(S)-hydroxy-octadeca-(6E,8E,12Z)-trienoyl-CoA + H2O → 3-oxo-10(S)-hydroxy-octadeca-(6E,8E,12Z)-trienoate + CoA + H+ | mitochondria | 3.1.2.2 | ACOT7 or ACOT2 or BAAT or ACOT4 or ACOT1 or ACOT6 | 11673457
MAR01205 | 5-oxo-12(S)-hydroxy-eicosa-(8E,10E,14Z)-trienoyl-CoA + O2 → 5-oxo-12(S)-hydroxy-eicosa-(2E,8E,10E,14Z)-tetraenoyl-CoA + H2O2 | peroxisome | 1.3.3.6 | ACOX3 or ACOX1 | 7649996
MAR01207 | 5-oxo-12(S)-hydroxy-eicosa-(2E,8E,10E,14Z)-tetraenoyl-CoA + H2O → 3(S),12(S)-dihydroxy-5-oxo-eicosa-(8E,10E,14Z)-trienoyl-CoA | peroxisome | 4.2.1.17 | HADHA and EHHADH and ECI1 and ECI2 | 7649996
MAR01209 | 3(S),12(S)-dihydroxy-5-oxo-eicosa-(8E,10E,14Z)-trienoyl-CoA + NAD+ → 3,5-dioxo-12(S)-hydroxy-eicosa-(8E,10E,14Z)-trienoyl-CoA + H+ + NADH | peroxisome | 1.1.1.35, 1.1.1.211 | ACAA1 and EHHADH and HSD17B4 | 7649996
MAR01211 | 3,5-dioxo-12(S)-hydroxy-eicosa-(8E,10E,14Z)-trienoyl-CoA + CoA → 3-oxo-10(S)-hydroxy-octadeca-(6E,8E,12Z)-trienoyl-CoA + acetyl-CoA | peroxisome | 2.3.1.16 | ACAA1 and MYO5B | 7649996
MAR01213 | 3-oxo-10(S)-hydroxy-octadeca-(6E,8E,12Z)-trienoyl-CoA + H2O → 3-oxo-10(S)-hydroxy-octadeca-(6E,8E,12Z)-trienoate + CoA + H+ | peroxisome | 3.1.2.2 | ACOT7 or ACOT2 or BAAT or ACOT4 or ACOT1 or ACOT6 | 11673457
MAR01245 | 20-COOH-10,11-dihydro-LTB4 + NADP+ → 20-COOH-LTB4 + H+ + NADPH | mitochondria | 1.1.1.184 | DHRS4 or CBR1 or CBR3 | 9862787, 8847485
MAR01247 | 20-COOH-LTB4 + CoA + FAD + H2O + NAD+ → 18-COOH-LTB4 + acetyl-CoA + FADH2 + H+ + NADH | mitochondria | - | - | -
MAR01249 | 20-COOH-LTB4 + ATP + CoA ⇌ 20-CoA-20-oxo-LTB4 + AMP + PPi | mitochondria | 6.2.1.3 | ACSL4 or ACSBG1 or ACSL3 or ACSBG2 or SLC27A2 or ACSL1 or ACSL6 or ACSL5 or MEIKIN | 9784915
MAR01253 | 20-CoA-20-oxo-LTB4 + O2 → (18E)-20-oxo-20-CoA-LTB4 + H2O2 | mitochondria | 1.3.3.6 | ACOX3 or ACOX1 | 12054595
MAR01255 | (18E)-20-oxo-20-CoA-LTB4 + H2O → 20-CoA-20-oxo-18r-hydroxy-LTB4 | mitochondria | 4.2.1.17 | HADHA and EHHADH and ECHS1 | 12054595
MAR01257 | 20-CoA-20-oxo-18r-hydroxy-LTB4 + NAD+ → 18,20-dioxo-20-CoA-LTB4 + H+ + NADH | mitochondria | 1.1.1.35, 1.1.1.211 | HSD17B10 and HADHA and HADH | 12054595
MAR01259 | 18,20-dioxo-20-CoA-LTB4 + CoA → 18-CoA-18-oxo-dinor-LTB4 + acetyl-CoA | mitochondria | 2.3.1.16, 1.1.1.211 | HADHA and HADHB and ACAA2 | 12054595
MAR01261 | 18-CoA-18-oxo-dinor-LTB4 + H2O → CoA + H+ + omega-carboxy-trinor-LTB4 | mitochondria | 3.1.2.2 | ACOT7 or ACOT2 or BAAT or ACOT4 or ACOT1 or ACOT6 | 11673457
MAR01246 | 20-COOH-10,11-dihydro-LTB4 + NADP+ → 20-COOH-LTB4 + H+ + NADPH | peroxisome | 1.1.1.184 | DHRS4 or CBR1 or CBR3 | 9862787, 8847485
MAR01251 | 20-COOH-LTB4 + ATP + CoA ⇌ 20-CoA-20-oxo-LTB4 + AMP + PPi | peroxisome | 6.2.1.3 | ACSL4 or ACSBG1 or ACSL3 or ACSBG2 or SLC27A2 or ACSL1 or ACSL6 or ACSL5 or MEIKIN | 9784915
MAR01254 | 20-CoA-20-oxo-LTB4 + O2 → (18E)-20-oxo-20-CoA-LTB4 + H2O2 | peroxisome | 1.3.3.6 | ACOX3 or ACOX1 | 12054595
MAR01256 | (18E)-20-oxo-20-CoA-LTB4 + H2O → 20-CoA-20-oxo-18r-hydroxy-LTB4 | peroxisome | 4.2.1.17 | HADHA and EHHADH and ECI1 and ECI2 | 12054595
MAR01258 | 20-CoA-20-oxo-18r-hydroxy-LTB4 + NAD+ → 18,20-dioxo-20-CoA-LTB4 + H+ + NADH | peroxisome | 1.1.1.35, 1.1.1.211 | ACAA1 and EHHADH and HSD17B4 | 12054595
MAR01260 | 18,20-dioxo-20-CoA-LTB4 + CoA → 18-CoA-18-oxo-dinor-LTB4 + acetyl-CoA | peroxisome | 2.3.1.16 | ACAA1 and MYO5B | 12054595
MAR01262 | 18-CoA-18-oxo-dinor-LTB4 + H2O → CoA + H+ + omega-carboxy-trinor-LTB4 | peroxisome | 3.1.2.2 | ACOT7 or ACOT2 or BAAT or ACOT4 or ACOT1 or ACOT6 | 11673457
MAR01250 | 20-COOH-LTB4 + ATP + CoA ⇌ 20-CoA-20-oxo-LTB4 + AMP + PPi | endoplasmic reticulum | 6.2.1.3 | ACSL4 or ACSBG1 or ACSL3 or ACSBG2 or SLC27A2 or ACSL1 or ACSL6 or ACSL5 or MEIKIN | 9784915
MAR01265 | 10,11-dihydro-LTB4-CoA + AMP + PPi ⇌ 10,11-dihydro-LTB4 + ATP + CoA | endoplasmic reticulum | 6.2.1.3 | ACSL4 or ACSBG1 or ACSL3 or ACSBG2 or SLC27A2 or ACSL1 or ACSL6 or ACSL5 or MEIKIN | 9784915
MAR01235 | 10,11-dihydro-LTB4 + H+ + NADPH + O2 → 20-OH-10,11-dihydro-LTB4 + H2O + NADP+ | endoplasmic reticulum | 1.14.13.30 | CYP4F11 or CYP4F22 or CYP4F2 or CYP4F8 or CYP4F3 | 9862787, 8244977
MAR01237 | 20-OH-10,11-dihydro-LTB4 + H+ + NADPH + O2 → 10,11-dihydro-20-dihydroxy-LTB4 + H2O + NADP+ | endoplasmic reticulum | 1.14.13.30 | CYP4F11 or CYP4F22 or CYP4F2 or CYP4F8 or CYP4F3 | 9862787, 8244977
MAR01239 | 10,11-dihydro-20-dihydroxy-LTB4 + H+ + NADPH + O2 → 10,11-dihydro-20-trihydroxy-LTB4 + H2O + NADP+ | endoplasmic reticulum | 1.14.13.30 | CYP4F11 or CYP4F22 or CYP4F2 or CYP4F8 or CYP4F3 | 9862787, 8244977
MAR01270 | 10,11-dihydro-LTB4-CoA + O2 → 5(S),12(R)-dihydroxy-eicosa-2,8-trans-6,14-cis-tetraenoyl-CoA + H2O2 | mitochondria | 1.3.3.6 | ACOX3 or ACOX1 | 11368003, 9862787
MAR01272 | 5(S),12(R)-dihydroxy-eicosa-2,8-trans-6,14-cis-tetraenoyl-CoA + H2O → 3(S),5(S),12(R)-trihydroxy-eicosa-8-trans-6,14-cis-trienoyl-CoA | mitochondria | 4.2.1.17 | HADHA and EHHADH and ECHS1 | 11368003, 9862787
MAR01274 | 3(S),5(S),12(R)-trihydroxy-eicosa-8-trans-6,14-cis-trienoyl-CoA + NAD+ → 3-oxo-5(S),12(R)-dihydroxy-eicosa-8-trans-6,14-cis-trienoyl-CoA + H+ + NADH | mitochondria | 1.1.1.35, 1.1.1.211 | HSD17B10 and HADHA and HADH | 11368003, 9862787
MAR01276 | 3-oxo-5(S),12(R)-dihydroxy-eicosa-8-trans-6,14-cis-trienoyl-CoA + CoA → 3(S),10(R)-OH-octadeca-6-trans-4,12-cis-trienoyl-CoA + acetyl-CoA | mitochondria | 2.3.1.16, 1.1.1.211 | HADHA and HADHB and ACAA2 | 9862787, 11368003
MAR01278 | 3(S),10(R)-OH-octadeca-6-trans-4,12-cis-trienoyl-CoA + H2O → 3(S),10(R)-OH-octadeca-6-trans-4,12-cis-trienoate + CoA + H+ | mitochondria | 3.1.2.2 | ACOT7 or ACOT2 or BAAT or ACOT4 or ACOT1 or ACOT6 | 11673457
MAR01271 | 10,11-dihydro-LTB4-CoA + O2 → 5(S),12(R)-dihydroxy-eicosa-2,8-trans-6,14-cis-tetraenoyl-CoA + H2O2 | peroxisome | 1.3.3.6 | ACOX3 or ACOX1 | 11368003, 9862787
MAR01273 | 5(S),12(R)-dihydroxy-eicosa-2,8-trans-6,14-cis-tetraenoyl-CoA + H2O → 3(S),5(S),12(R)-trihydroxy-eicosa-8-trans-6,14-cis-trienoyl-CoA | peroxisome | 4.2.1.17 | HADHA and EHHADH and ECI1 and ECI2 | 11368003, 9862787
MAR01275 | 3(S),5(S),12(R)-trihydroxy-eicosa-8-trans-6,14-cis-trienoyl-CoA + NAD+ → 3-oxo-5(S),12(R)-dihydroxy-eicosa-8-trans-6,14-cis-trienoyl-CoA + H+ + NADH | peroxisome | 1.1.1.35, 1.1.1.211 | ACAA1 and EHHADH and HSD17B4 | 11368003, 9862787
MAR01277 | 3-oxo-5(S),12(R)-dihydroxy-eicosa-8-trans-6,14-cis-trienoyl-CoA + CoA → 3(S),10(R)-OH-octadeca-6-trans-4,12-cis-trienoyl-CoA + acetyl-CoA | peroxisome | 2.3.1.16 | ACAA1 and MYO5B | 9862787, 11368003
MAR01279 | 3(S),10(R)-OH-octadeca-6-trans-4,12-cis-trienoyl-CoA + H2O → 3(S),10(R)-OH-octadeca-6-trans-4,12-cis-trienoate + CoA + H+ | peroxisome | 3.1.2.2 | ACOT7 or ACOT2 or BAAT or ACOT4 or ACOT1 or ACOT6 | 11673457
MAR01287 | H+ + leukotriene E4 + NADPH + O2 → 20-hydroxy-LTE4 + H2O + NADP+ | peroxisome | 1.14.13.34 | - | 12054595
MAR01288 | 20-hydroxy-LTE4 + NAD+ → 20-oxo-LTE4 + H+ + NADH | peroxisome | 1.1.1.1 | ADHFE1 or ADH6 or ADH1A or ADH7 or ADH1B or ADH5 or ADH4 or ADH1C | 12054595
MAR01289 | 20-oxo-LTE4 + H2O + NAD+ → 20-COOH-LTE4 + 2 H+ + NADH | peroxisome | 1.2.1.3 | ALDH3A2 or ALDH2 or ALDH1B1 or ALDH9A1 or ALDH7A1 | 12054595
MAR01290 | 20-COOH-LTE4-CoA + AMP + PPi ⇌ 20-COOH-LTE4 + ATP + CoA | peroxisome | 6.2.1.3 | ACSL4 or ACSBG1 or ACSL3 or ACSBG2 or SLC27A2 or ACSL1 or ACSL6 or ACSL5 or MEIKIN | 9784915
MAR01291 | 20-COOH-LTE4-CoA + O2 → (18E)-20-oxo-20-CoA-LTE4 + H2O2 | peroxisome | 1.3.3.6 | ACOX3 or ACOX1 | 12054595
MAR01292 | (18E)-20-oxo-20-CoA-LTE4 + H2O → 18(R)-hydroxy-20-oxo-20-CoA-LTE4 | peroxisome | 4.2.1.17 | HADHA and EHHADH and ECI1 and ECI2 | 12054595
MAR01293 | 18(R)-hydroxy-20-oxo-20-CoA-LTE4 + NAD+ → 20-COOH-18-oxo-LTE4-CoA + H+ + NADH | peroxisome | 1.1.1.35, 1.1.1.211 | ACAA1 and EHHADH and HSD17B4 | 12054595, 12054595
MAR01294 | 20-COOH-18-oxo-LTE4-CoA + CoA → acetyl-CoA + omega-COOH-dinor-LTE4-CoA | peroxisome | 2.3.1.16 | ACAA1 and MYO5B | 12054595
MAR01295 | 18-COOH-LTE4 + CoA + H+ ⇌ H2O + omega-COOH-dinor-LTE4-CoA | peroxisome | 3.1.2.2 | ACOT7 or ACOT2 or BAAT or ACOT4 or ACOT1 or ACOT6 | 11673457
MAR01296 | O2 + omega-COOH-dinor-LTE4-CoA → 18-COOH-(16E)-dinor-LTE5-CoA + H2O2 | peroxisome | 1.3.3.6 | ACAA1 or ACOX3 or ACOX1 or ACOX2 | 12054595
MAR01297 | 18-COOH-(15E)-dinor-LTE4-CoA + NADP+ ⇌ 18-COOH-(16E)-dinor-LTE5-CoA + H+ + NADPH | peroxisome | 1.3.1.34 | DECR1 or DECR2 | 12054595
MAR01298 | 16e-18-oxo-18-CoA-dinor-LTE4 ⇌ 18-COOH-(15E)-dinor-LTE4-CoA | peroxisome | 5.3.3.8 | HADHA and EHHADH and ECI1 and ECI2 | 12054595
MAR01299 | 16e-18-oxo-18-CoA-dinor-LTE4 + H2O → 16(S)-hydroxy-18-oxo-18-CoA-LTE4 | peroxisome | 4.2.1.17 | HADHA and EHHADH and ECI1 and ECI2 | 12054595
MAR01300 | 16(S)-hydroxy-18-oxo-18-CoA-LTE4 + NAD+ → 16,18-oxo-18-CoA-dinor-LTE4 + H+ + NADH | peroxisome | 1.1.1.35, 1.1.1.211 | ACAA1 and EHHADH and HSD17B4 | 12054595, 12054595
MAR01301 | 16e-18-oxo-18-CoA-dinor-LTE4 + CoA + H2O → acetyl-CoA + 5 H+ + omega-COOH-tetranor-LTE3-CoA | peroxisome | 2.3.1.16 | ACAA1 and MYO5B | -
MAR01303 | 3 H+ + O2 + omega-COOH-tetranor-LTE3-CoA → (13E)-tetranor-16-oxo-16-CoA-LTE4 + H2O2 | peroxisome | 1.3.3.6 | ACOX3 or ACOX1 | -
MAR01304 | (13E)-tetranor-16-oxo-16-CoA-LTE4 + H2O → (13E)-tetranor-16-carboxy-LTE4 + CoA + H+ | peroxisome | 3.1.2.2 | ACOT7 or ACOT2 or BAAT or ACOT4 or ACOT1 or ACOT6 | 11673457

Genes: LTA4H, RNPEP, LTC4S, GGT5, GGT1, GGTLC2, GGT7, GGT2P, GGTLC1, GGT6, DPEP1, DPEP3, DPEP2, ZDHHC6, HHAT, LPCAT2, NAT14, SH3GLB1, ZDHHC8, PNPLA3, NAA10, PORCN, ZDHHC15, PLA2G15, ZDHHC2, YKT6, NAT9, NAA40, LPCAT3, NAA50, NAA60, LPGAT1, MBOAT7, PLAAT2, NAT10, ZDHHC4, ESCO1, MBOAT2, NAT8, LIPT1, LPCAT1, ZDHHC7, ZDHHC5, ZDHHC1, ZDHHC12, ZDHHC3, ZDHHC19, NAT16, ZDHHC16, ESCO2, MBOAT1, LCLAT1, NAA20, ZDHHC24, ZDHHC14, ZDHHC21, LPCAT4, ZDHHC13, ZDHHC22, MBOAT4, ZDHHC20, DGAT2L6, ZDHHC23, SATL1, ZDHHC17, ZDHHC9, ZDHHC11, GLYATL3, ZDHHC18, ZDHHC11B, NAA80, ALOX5, ALOX12, HPGD, HSD17B14, HSD3B7, DHRS2, HTATIP2, RDH10, MDH1B, RDH12, CBR4, CTBP1, RDH13, BDH2, HSD11B1L, SDR9C7, SDR16C5, HSD11B2, SDR42E2, SDR42E1, WWOX, AKR1C1, ADH5, AKR1B10, HSD17B11, AKR1C4, HSD17B8, AKR1B15, RDH14, DHRS4, CBR1, CBR3, CYP4F11, CYP4F22, CYP4F2, CYP4F8, CYP4F3, MGST1, GSTO2, GSTP1, MGST2, GSTT2, GSTZ1, GSTT2B, GSTM1, GSTM5, GSTM3, MGST3, PTGES, GSTO1, HPGDS, GSTM4, GSTA4, GSTA3, GSTA5, GSTK1, GSTM2, GSTA1, GSTA2, ADHFE1, ADH6, ADH1A, ADH7, ADH1B, ADH4, ADH1C, ALDH3A2, ALDH2, ALDH1B1, ALDH9A1, ALDH7A1, CYP3A43, CYP2D6, CYP3A5, CYP2C18, CYP2E1, CYP2J2, CYP19A1, CYP1B1, CYP2C9, CYP2C8, CYP1A1, CYP1A2, CYP4B1, CYP2U1, CYP3A4, CYP3A7, CYP2S1, CYP4Z1, CYP4F12, CYP4X1, CYP2B6, CYP2F1, CYP2A13, CYP2A7, CYP2A6, CYP3A7-CYP3A51P, CYP2C19, ACSL4, ACSBG1, ACSL3, ACSBG2, SLC27A2, ACSL1, ACSL6, ACSL5, MEIKIN, ACOX3, ACOX1, HADHA, EHHADH, ECHS1, ECI1, ECI2, HSD17B10, HADH, ACAA1, HSD17B4, HADHB, ACAA2, MYO5B, ACOT7, ACOT2, BAAT, ACOT4, ACOT1, ACOT6, PTGR1, HSD17B12, TECRL, ACOX2, DECR1, DECR2, GGTLC3